AGORA2 Helicobacter pylori Hp H 41: Purine catabolism
Organism: Helicobacter pylori Hp H 41
10 reactions and 11 genes.
Reactions are grouped by the subsystem they have in other AGORA2 strains.

1. 5-Hydroxyisourate amidohydrolase (5HISAH)
   5-Hydroxyisourate + H2O ⇌ 5-Hydroxy-2-oxo-4-ureido-2,5-dihydro-1H-imidazole-5-carboxylate + H+  (cytoplasm)
   Genes: AYS59_RS01640 or WP_000924902.1 or WP_000406678.1 or AYS59_RS03080

2. Purine nucleoside:orthophosphate ribosyltransferase (PNSDOPRT)
   Nebularine + phosphate ⇌ Purine + alpha-D-Ribose 1-phosphate  (cytoplasm)
   Genes: WP_000187726.1 or WP_000725475.1

3. Purine-Nucleoside Phosphorylase (Guanosine) (PUNP3), EC 2.4.2.1, 2.4.2.15
   Guanosine + phosphate ⇌ Guanine + alpha-D-Ribose 1-phosphate  (cytoplasm)
   Genes: AYS59_RS06100 or WP_000187726.1 or WP_000725475.1 or WP_000405968.1
   Rhea 13236; KEGG R02147; MetaNetX MNXR103345

4. Purine-Nucleoside Phosphorylase (Deoxyguanosine) (PUNP4), EC 2.4.2.1, 2.4.2.4
   Deoxyguanosine + phosphate ⇌ 2-Deoxy-D-ribose 1-phosphate + Guanine  (cytoplasm)
   Genes: AYS59_RS06100 or WP_000187726.1 or WP_000725475.1
   Rhea 27741; KEGG R01969; MetaNetX MNXR103346

5. Purine-Nucleoside Phosphorylase (Deoxyadenosine) (PUNP2), EC 2.4.2.1
   2-deoxyadenosine + phosphate ⇌ 2-Deoxy-D-ribose 1-phosphate + Adenine  (cytoplasm)
   Genes: AYS59_RS06100 or WP_000187726.1 or WP_000725475.1
   Rhea 27745; KEGG R02557; MetaNetX MNXR103344

6. Purine-Nucleoside Phosphorylase (Deoxyinosine) (PUNP6), EC 2.4.2.1, 2.4.2.4
   Deoxyinosine + phosphate ⇌ 2-Deoxy-D-ribose 1-phosphate + Hypoxanthine  (cytoplasm)
   Genes: AYS59_RS06100 or WP_000187726.1 or WP_000725475.1
   Rhea 27753; KEGG R02748; MetaNetX MNXR103348

7. Purine-Nucleoside Phosphorylase (Inosine) (PUNP5), EC 2.4.2.1, 2.4.2.15
   Inosine + phosphate ⇌ Hypoxanthine + alpha-D-Ribose 1-phosphate  (cytoplasm)
   Genes: AYS59_RS06100 or WP_000187726.1 or WP_000725475.1 or WP_000405968.1
   Rhea 27649; KEGG R01863; MetaNetX MNXR103347

8. 5-Ureido-4-imidazole carboxylate hydrolase (UICH)
   5-Ureido-4-imidazole carboxylate + H2O + 2 H+ ⇌ 4-Amino-5-imidazolecarboxylic acid + CO2 + Ammonium  (cytoplasm)
   Genes: WP_000827270.1 or AYS59_RS00550

9. Ureidoglycine aminohydrolase (URDGLYAH), EC 3.5.3.26
   H2O + Ureidoglycine ⇌ Ammonium + (-)-Ureidoglycolate  (cytoplasm)
   Genes: WP_000827270.1 or AYS59_RS00550
   MetaNetX MNXR84385

10. Xanthine phosphoribosyltransferase, reversible (XPPTr), EC 2.4.2.22, 2.4.2.8
   Diphosphate + Xanthosine 5-phosphate ⇌ 5-Phospho-alpha-D-ribose 1-diphosphate + Xanthine  (cytoplasm)
   Genes: AYS59_RS03860
   MetaNetX MNXR70076